Sucrose Metabolism in Francisella tularensis subsp. novicida U112
Subsystem of Francisella tularensis subsp. novicida U112 SEED model (ModelSEED/ProjectNotebooks), a genome-scale metabolic model of Francisella tularensis subsp. novicida U112. It holds 4 reactions and 3 genes.

1. ATP:alpha-D-glucose-1-phosphate adenyltransferase, EC 2.7.7.27
   ATP + Glucose-1-phosphate <=> PPi + ADPglucose  (cytosol)
   Genes: peg.507

2. UTP:alpha-D-glucose-1-phosphate uridylyltransferase, EC 2.7.7.9
   UTP + Glucose-1-phosphate <=> PPi + UDP-glucose  (cytosol)
   Genes: peg.721

3. ATP:D-glucose 6-phosphotransferase, EC 2.7.1.1
   ATP + beta-D-Glucose <=> ADP + beta-D-Glucose 6-phosphate  (cytosol)
   Genes: peg.462

4. ATP:D-glucose 6-phosphotransferase, EC 2.7.1.1
   ATP + D-Glucose <=> ADP + D-glucose-6-phosphate  (cytosol)
   Genes: peg.462

Genes: peg.507, peg.721, peg.462